Phenylalanine, tyrosine and tryptophan biosynthesis in an organism or community that the file does not name
Subsystem of SRR9205995.asm1 (Gibbons-Lab/2021_microbiome_course_data), a genome-scale metabolic model of an organism or community that the file does not name. It holds 4 reactions and 3 genes.
The model file names no subsystems; reactions are grouped by the subsystem or pathway that their identifiers have in BiGG, VMH, KEGG or MetaCyc, so a group may be only a fragment of its pathway.

- Chorismate + Ammonium → Anthranilate + H2O + H+ + Pyruvate in the cytosol. Anthranilate synthase 2 (EC 4.1.3.27), encoded by k141_38_196 or k141_50_166 or (k141_38_196 and k141_50_166).
- L-Arogenate → CO2 + H2O + L-Phenylalanine in the cytosol. L-Arogenate hydro-lyase (EC 4.2.1.51, 4.2.1.91), encoded by k141_28_40.
- NADP+ + Quinate ⇌ 3-Dehydroquinate + H+ + NADPH in the cytosol. Quinate dehydrogenase  NADP, no gene assigned.
- 3-Dehydroshikimate + H+ + NADH → NAD+ + Shikimate in the cytosol. SKDH_1, no gene assigned.

Genes: k141_38_196, k141_50_166, k141_28_40